One subsystem of carve_LBmedium_Btheta (inestm28/BioinformaticsDissertation2022), a genome-scale metabolic model of an organism or community that the file does not name: 46 reactions and 36 genes.
The model file names no subsystems; reactions are grouped by the subsystem or pathway that their identifiers have in BiGG, VMH, KEGG or MetaCyc, so a group may be only a fragment of its pathway.

reaction | equation | compartment | EC | gene rule | PMID
Arsenate reductase | Arsenate + 2 Reduced glutathione + 2 H+ → Arsenite + Oxidized glutathione + H2O | cytosol | 1.20.4.1 | WP_008760124.1 | -
Calcium / sodium antiporter (1:1) | Calcium [cytosol] + Sodium [periplasm] ⇌ Calcium [periplasm] + Sodium [cytosol] | several | - | WP_008767297.1 | -
Cadmium (+2) transport in via permease (no H+) | Cadmium [periplasm] → Cadmium [cytosol] | several | - | - | -
Chloride transport out via proton antiport (2:1) (periplasm) | 2 Chloride [cytosol] + H+ [periplasm] → 2 Chloride [periplasm] + H+ [cytosol] | several | - | WP_008760366.1 or WP_008760864.1 | -
23dhbsz3  Fe III import | 2-3-dihydroxybenzoylserine trimer-Fe-III [extracellular space] + H+ [periplasm] → 2-3-dihydroxybenzoylserine trimer-Fe-III [periplasm] + H+ [cytosol] | several | - | (WP_008760582.1 and WP_008763543.1) or (WP_008760582.1 and WP_008763543.1 and WP_011107297.1) or (WP_008760582.1 and WP_008763543.1 and WP_011109268.1) | -
23dhbsz3 Fe III transport via ABC system periplasm | ATP [cytosol] + 2-3-dihydroxybenzoylserine trimer-Fe-III [periplasm] + H2O [cytosol] → ADP [cytosol] + 2-3-dihydroxybenzoylserine trimer-Fe-III [cytosol] + H+ [cytosol] + Phosphate [cytosol] | several | - | WP_008766586.1 | -
Fe3dhbzs3 Fe III reduction and offloading | Flavin adenine dinucleotide reduced + 2 2-3-dihydroxybenzoylserine trimer-Fe-III → 2 2-3-dihydroxybenzoylserine trimer + Flavin adenine dinucleotide oxidized + 2 Fe2+ + 4 H+ | cytosol | - | - | -
23DHBS polymer hydrolase | 2-3-dihydroxybenzoylserine trimer + H2O → 2-3-dihydroxybenzoylserine dimer + 2,3-dihydroxybenzoylserine + H+ | cytosol | - | - | -
23DHBS polymer hydrolase | 2-3-dihydroxybenzoylserine dimer + H2O → 2 2,3-dihydroxybenzoylserine + H+ | cytosol | - | - | -
Ferroxidase | 4 Fe2+ + 4 H+ + O2 → 4 Iron (Fe3+) + 2 H2O | cytosol | 1.16.3.1 | WP_005641945.1 or WP_008766771.1 | -
Iron (II) transport via ABC system (periplasm) | ATP [cytosol] + Fe2+ [periplasm] + H2O [cytosol] → ADP [cytosol] + Fe2+ [cytosol] + H+ [cytosol] + Phosphate [cytosol] | several | - | WP_008760765.1 or WP_011108642.1 | -
Iron transport from ferric-dicitrate via ABC system (periplasm) | ATP [cytosol] + Fe(III)dicitrate [periplasm] + H2O [cytosol] → ADP [cytosol] + 2 Citrate [cytosol] + Iron (Fe3+) [cytosol] + H+ [cytosol] + Phosphate [cytosol] | several | - | WP_008766586.1 or WP_008767969.1 | -
Iron (III) transport via ABC system (periplasm to cytoplasm) | ATP [cytosol] + Iron (Fe3+) [periplasm] + H2O [cytosol] → ADP [cytosol] + Iron (Fe3+) [cytosol] + H+ [cytosol] + Phosphate [cytosol] | several | 3.6.3.30 | WP_008767082.1 | -
Fe-enterobactin transport via ABC system (periplasm) | ATP [cytosol] + Fe-enterobactin [periplasm] + H2O [cytosol] → ADP [cytosol] + Fe-enterobactin [cytosol] + H+ [cytosol] + Phosphate [cytosol] | several | 3.6.3.34 | WP_008766586.1 or WP_008767082.1 | -
Fe-enterobactin reduction via nadph | 2 Fe-enterobactin + Nicotinamide adenine dinucleotide phosphate - reduced → 2 Enterochelin + 2 Fe2+ + H+ + Nicotinamide adenine dinucleotide phosphate | cytosol | - | - | -
Enterochelin transport (secretion periplasm) | Enterochelin [periplasm] + H+ [periplasm] → Enterochelin [extracellular space] + H+ [cytosol] | several | - | WP_011107656.1 | -
Magnesium (Mg+2) ABC transporter (ubtake, periplasm) | ATP [cytosol] + H2O [cytosol] + Magnesium [periplasm] → ADP [cytosol] + H+ [cytosol] + Magnesium [cytosol] + Phosphate [cytosol] | several | 3.6.3.2 | WP_011107551.1 | -
Manganese Mn2 transport via ABC system periplasm | ATP [cytosol] + H2O [cytosol] + Manganese [periplasm] → ADP [cytosol] + H+ [cytosol] + Manganese [cytosol] + Phosphate [cytosol] | several | 3.6.3.35 | WP_008767969.1 | -
Molybdate transport via ABC system (periplasm) | ATP [cytosol] + H2O [cytosol] + Molybdate [periplasm] → ADP [cytosol] + H+ [cytosol] + Molybdate [cytosol] + Phosphate [cytosol] | several | 3.6.3.29 | WP_011107811.1 or WP_011108986.1 | -
Nitrious oxide transport (diffusion) | Nitrous oxide [periplasm] ⇌ Nitrous oxide [cytosol] | several | - | none (spontaneous) | -
Sodium proton antiporter (H:NA is 2) (periplasm) | 2 H+ [periplasm] + Sodium [cytosol] → 2 H+ [cytosol] + Sodium [periplasm] | several | - | WP_011107366.1 | -
Sodium transport out via proton antiport (cytoplasm to periplasm) | H+ [periplasm] + Sodium [cytosol] → H+ [cytosol] + Sodium [periplasm] | several | - | WP_008762583.1 or WP_011107975.1 | -
Ammonia reversible transport (periplasm) | Ammonium [periplasm] ⇌ Ammonium [cytosol] | several | - | none (spontaneous) | -
Nickel transport via ABC system (uptake, periplasm) | ATP [cytosol] + H2O [cytosol] + Nickel [periplasm] → ADP [cytosol] + H+ [cytosol] + Nickel [cytosol] + Phosphate [cytosol] | several | 3.6.3.24 | WP_008767969.1 or WP_011107551.1 | -
O2 transport via diffusion (periplasm) | O2 [periplasm] ⇌ O2 [cytosol] | several | - | none (spontaneous) | -
Phosphate reversible transport via symport (periplasm) | H+ [periplasm] + Phosphate [periplasm] → H+ [cytosol] + Phosphate [cytosol] | several | - | WP_008766890.1 | -
Phosphate transport via ABC system (uptake, periplasm) | ATP [cytosol] + H2O [cytosol] + Phosphate [periplasm] → ADP [cytosol] + H+ [cytosol] + 2 Phosphate [cytosol] | several | 3.6.3.27 | WP_010538553.1 or (WP_010538553.1 and WP_011107055.1) | -
Salmochelin s2 Fe III import | H+ [periplasm] + Salmochelin-S2-Fe-III [extracellular space] → H+ [cytosol] + Salmochelin-S2-Fe-III [periplasm] | several | - | WP_011109268.1 | -
Salmochelin s2 Fe III transport via ABC system periplasm | ATP [cytosol] + H2O [cytosol] + Salmochelin-S2-Fe-III [periplasm] → ADP [cytosol] + H+ [cytosol] + Phosphate [cytosol] + Salmochelin-S2-Fe-III [cytosol] | several | - | WP_008766586.1 | -
Salmochelin s2 Fe III reduction and offloading | Reduced FMN + 2 Salmochelin-S2-Fe-III → 2 Fe2+ + FMN C17H19N4O9P + 4 H+ + 2 Salmochelin-S2 | cytosol | - | - | -
Salmochelin s2 hydrolase | H2O + Salmochelin-S2 → Salmochelin-S1 + Salmochelin-SX | cytosol | - | - | -
Salmochelin s1 hydrolase | H2O + Salmochelin-S1 → 2,3-dihydroxybenzoylserine + Salmochelin-SX + H+ | cytosol | - | - | -
Salmochelin S4 Fe III transport via ABC system periplasm | ATP [cytosol] + H2O [cytosol] + Salmochelin-S4-Fe-III [periplasm] → ADP [cytosol] + H+ [cytosol] + Phosphate [cytosol] + Salmochelin-S4-Fe-III [cytosol] | several | - | WP_008766586.1 | -
Salmochelin S4 Fe III reduction Fe III unloading | Reduced FMN + 2 Salmochelin-S4-Fe-III → 2 Fe2+ + FMN C17H19N4O9P + 4 H+ + 2 Salmochelin-S4 | cytosol | - | - | -
Salmochelin S4 transport secretion periplasm | H+ [periplasm] + Salmochelin-S4 [periplasm] → H+ [cytosol] + Salmochelin-S4 [extracellular space] | several | - | - | -
Selenite transport via diffusion, cytosol | Selenite [extracellular space] ⇌ Selenite [cytosol] | several | - | - | -
Selenatenate transport via ABC system (periplasm) | ATP [cytosol] + H2O [cytosol] + Selenate [periplasm] → ADP [cytosol] + H+ [cytosol] + Phosphate [cytosol] + Selenate [cytosol] | several | - | WP_008767969.1 | -
Sulfate transport via ABC system (periplasm) | ATP [cytosol] + H2O [cytosol] + Sulfate [periplasm] → ADP [cytosol] + H+ [cytosol] + Phosphate [cytosol] + Sulfate [cytosol] | several | 3.6.3.25 | WP_008759988.1 or WP_011107811.1 or WP_011108986.1 | -
Thiosulfate transport via ABC system (periplasm) | ATP [cytosol] + H2O [cytosol] + Thiosulfate [periplasm] → ADP [cytosol] + H+ [cytosol] + Phosphate [cytosol] + Thiosulfate [cytosol] | several | 3.6.3.25 | WP_011107811.1 or WP_011108986.1 | -
Cobalt (Co+2) ABC transporter (periplasm) | ATP [cytosol] + Co2+ [cytosol] + H2O [cytosol] → ADP [cytosol] + Co2+ [periplasm] + H+ [cytosol] + Phosphate [cytosol] | several | - | WP_008767969.1 | -
Cobalt II transport via ABC system periplasm I | ATP [cytosol] + Co2+ [periplasm] + H2O [cytosol] → ADP [cytosol] + Co2+ [cytosol] + H+ [cytosol] + Phosphate [cytosol] | several | - | WP_008767969.1 | -
Potassium ABC transporter (periplasm) | ATP [cytosol] + H2O [cytosol] + Potassium [periplasm] → ADP [cytosol] + H+ [cytosol] + Potassium [cytosol] + Phosphate [cytosol] | several | 3.6.3.10, 3.6.3.12 | WP_008763738.1 or (WP_008763738.1 and WP_008764092.1) | -
Potassium transport out via proton antiport (periplasm) | H+ [periplasm] + Potassium [cytosol] → H+ [cytosol] + Potassium [periplasm] | several | - | WP_008761361.1 or WP_008764744.1 | -
Potassium transport in via proton symport (periplasm) | H+ [periplasm] + Potassium [periplasm] → H+ [cytosol] + Potassium [cytosol] | several | - | WP_008764324.1 or WP_011109098.1 or WP_011109281.1 or WP_011109365.1 or (WP_008764324.1 and WP_011109098.1) | -
Zinc (Zn+2) ABC transporter, efflux (periplasm) | ATP [cytosol] + H2O [cytosol] + Zinc [cytosol] → ADP [cytosol] + H+ [cytosol] + Phosphate [cytosol] + Zinc [periplasm] | several | 3.6.3.5 | WP_032840776.1 | -
Zinc (Zn+2) transport via ABC system (periplasm) | ATP [cytosol] + H2O [cytosol] + Zinc [periplasm] → ADP [cytosol] + H+ [cytosol] + Phosphate [cytosol] + Zinc [cytosol] | several | 3.6.3.5 | WP_008767969.1 or WP_062696006.1 | -

Subsystem: Inorganic Ion Transport and Metabolism